PEP-dependent transporter in an organism or community that the file does not name
Subsystem of SRR9275321.asm1 (Gibbons-Lab/2021_microbiome_course_data), a genome-scale metabolic model of an organism or community that the file does not name. It holds 3 reactions and 2 genes.
The model file names no subsystems; reactions are grouped by the subsystem or pathway that their identifiers have in BiGG, VMH, KEGG or MetaCyc, so a group may be only a fragment of its pathway.

reaction | equation | compartment | EC | gene rule | PMID
FUCpts | L-fuculose [extracellular space] + Phosphoenolpyruvate [cytosol] => L-Fuculose 1-phosphate [cytosol] + Pyruvate [cytosol] | several | - | - | -
GLCADpts | Alpha D-glucose [extracellular space] + Phosphoenolpyruvate [cytosol] => Alpha-D-glucose 6 phosphate [cytosol] + Pyruvate [cytosol] | several | - | k141_33_304 | -
D-sorbitol transport via PEP:Pyr PTS | Phosphoenolpyruvate [cytosol] + D-Sorbitol [extracellular space] => Pyruvate [cytosol] + D-Sorbitol 6-phosphate [cytosol] | several | - | k141_8_16 | -